One subsystem of Path2Models BMID000000142522, a genome-scale metabolic model of Coprococcus catus GD/7: 13 reactions and 11 genes.
The model assigns no subsystems; reactions are grouped by the KEGG pathway of their KEGG reaction, so a group may be only a fragment of its pathway. Arrows are two-way because the pipeline did not curate directions.

1. UDP-N-acetylmuramoyl-L-alanyl-D-glutamyl-meso-2,6-diaminoheptanedioate:D-alanyl-D-alanine ligase(ADP-forming), EC 6.3.2.10, 6.3.2.15
   H(+) + UDP-N-acetylmuramoyl-L-alanyl-D-glutamyl-6-carboxy-L-lysyl-D-alanyl-D-alanine + ADP + phosphate <-> UDP-N-acetylmuramoyl-L-alanyl-D-gamma-glutamyl-meso-2,6-diaminoheptanedioate(4-) + ATP + D-alanyl-D-alanine  (intracellular)
   Genes: CC1_33090

2. D-alanine:D-alanine ligase (ADP-forming), EC 6.3.2.4
   H(+) + D-alanyl-D-alanine + ADP + phosphate <-> 2 D-alanine zwitterion + ATP  (intracellular)
   Genes: CC1_33080

3. UDP-N-acetylmuramoyl-L-alanyl-D-glutamyl-L-lysine:alanyl-D-alanine ligase (ADP-forming), EC 6.3.2.10
   H(+) + ADP + UDP-N-acetyl-alpha-D-muramoyl-L-alanyl-gamma-D-glutamyl-L-lysyl-D-alanyl-D-alanine + phosphate <-> ATP + D-alanyl-D-alanine + UDP-N-acetylmuramoyl-L-alanyl-D-gamma-glutamyl-L-lysine(3-)  (intracellular)
   Genes: CC1_33090

4. UDP-N-acetylmuramoyl-L-alanyl-D-glutamate:(L)-meso-2,6-diaminoheptanedioate gamma-ligase (ADP-forming), EC 6.3.2.13
   H(+) + UDP-N-acetylmuramoyl-L-alanyl-D-gamma-glutamyl-meso-2,6-diaminoheptanedioate(4-) + ADP + phosphate <-> ATP + meso-2,6-diaminopimelic acid dizwitterion + UDP-N-acetylmuramoyl-L-alanyl-D-glutamate(4-)  (intracellular)
   Genes: CC1_14290 or CC1_14450

5. undecaprenyl-diphosphate phosphohydrolase, EC 3.6.1.27
   H2O + Undecaprenyl diphosphate <-> H(+) + ditrans,octacis-undecaprenyl phosphate + phosphate  (intracellular)
   Genes: CC1_20010

6. UDPMurAc(oyl-L-Ala-D-gamma-Glu-L-Lys-D-Ala-D-Ala):undecaprenyl-phosphate phospho-N-acetylmuramoyl-pentapeptide-transferase, EC 2.7.8.13
   undecaprenyldiphosphonato-N-acetylmuramoyl-L-alanyl-D-gamma-glutamyl-L-lysyl-D-alanyl-D-alanine + UMP(2-) <-> UDP-N-acetyl-alpha-D-muramoyl-L-alanyl-gamma-D-glutamyl-L-lysyl-D-alanyl-D-alanine + ditrans,octacis-undecaprenyl phosphate  (intracellular)
   Genes: CC1_11140

7. UDP-N-acetylmuramoyl-L-alanyl-gamma-D-glutamyl-meso-2,6-diaminopimeloyl-D-alanyl-D-alanine:undecaprenyl-phosphate phospho-N-acetylmuramoyl-pentapeptide-transferase, EC 2.7.8.13
   UDP-N-acetylmuramoyl-L-alanyl-D-glutamyl-6-carboxy-L-lysyl-D-alanyl-D-alanine + ditrans,octacis-undecaprenyl phosphate <-> N-acetylmuramoyl-L-alanyl-D-glutamyl-meso-2,6-diaminopimelyl-D-alanyl-D-alanine-diphosphoundecaprenol + UMP(2-)  (intracellular)
   Genes: CC1_11140

8. UDP-N-acetyl-D-glucosamine:undecaprenyl-diphospho-N-acetylmuramoyl-L-alanyl-gamma-D-glutamyl-meso-2,6-diaminopimeloyl-D-alanyl-D-alanine 4-beta-N-acetylglucosaminlytransferase, EC 2.4.1.227
   H(+) + N-acetylmuramoyl-L-alanyl-D-glutamyl-meso-2,6-diaminopimelyl-D-alanyl-D-alanine-diphosphoundecaprenyl-N-acetylglucosamine + UDP <-> N-acetylmuramoyl-L-alanyl-D-glutamyl-meso-2,6-diaminopimelyl-D-alanyl-D-alanine-diphosphoundecaprenol + UDP-N-acetyl-alpha-D-glucosamine(2-)  (intracellular)
   Genes: CC1_12360

9. Phosphoenolpyruvate:UDP-N-acetyl-D-glucosamine 1-carboxyvinyl-transferase, EC 2.5.1.7
   UDP-N-acetyl-alpha-D-glucosamine(2-) + phosphoenolpyruvate <-> UDP-N-acetyl-3-O-(1-carboxylatovinyl)-alpha-D-glucosamine + phosphate  (intracellular)
   Genes: CC1_11880 or CC1_23000

10. UDP-N-acetylmuramate:NADP+ oxidoreductase, EC 1.1.1.158
   H(+) + NADH(2-) + UDP-N-acetyl-3-O-(1-carboxylatovinyl)-alpha-D-glucosamine <-> UDP-N-acetyl-alpha-D-muramate + NAD(+)  (intracellular)
   Genes: CC1_01830

11. UDP-N-acetylmuramate:NADP+ oxidoreductase, EC 1.1.1.158
   H(+) + UDP-N-acetyl-3-O-(1-carboxylatovinyl)-alpha-D-glucosamine + NADPH <-> NADP(+) + UDP-N-acetyl-alpha-D-muramate  (intracellular)
   Genes: CC1_01830

12. UDP-N-acetylmuramate:L-alanine ligase (ADP-forming), EC 6.3.2.8
   H(+) + UDP-N-acetylmuramoyl-L-alaninate(3-) + ADP + phosphate <-> ATP + L-alanine zwitterion + UDP-N-acetyl-alpha-D-muramate  (intracellular)
   Genes: CC1_15420

13. UDP-N-acetyl-D-glucosamine:N-acetyl-alpha-D-muramyl(oyl-L-Ala-gamma-D-Glu-L-Lys-D-Ala-D-Ala)-diphosphoundecaprenol 4-beta-N-acetylglucosaminlytransferase, EC 2.4.1.227
   H(+) + undecaprenyldiphosphonato-N-acetyl-(N-acetylglucosaminyl)muramoyl-L-alanyl-gamma-D-glutamyl-L-lysyl-D-alanyl-D-alanine + UDP <-> undecaprenyldiphosphonato-N-acetylmuramoyl-L-alanyl-D-gamma-glutamyl-L-lysyl-D-alanyl-D-alanine + UDP-N-acetyl-alpha-D-glucosamine(2-)  (intracellular)
   Genes: CC1_12360

Subsystem: Peptidoglycan biosynthesis